521393.3 (emmamglass/ProbioticsAndWomensHealth): Lysine biosynthesis
Organism: Actinomyces timonensis DSM 23838
12 reactions and 17 genes.
The model file names no subsystems; reactions are grouped by the subsystem or pathway that their identifiers have in BiGG, VMH, KEGG or MetaCyc, so a group may be only a fragment of its pathway.
The model names genes by KEGG entries, such as actc:CHIBA101_1489. These are probably homologs, not this organism's own genes.

1. N-Succinyl-L-2,6-Diaminoheptanedioate:2-Oxoglutarate Amino-Transferase, EC 2.6.1.17
   N-Succinyl-L-2,6-diaminopimelate + 2-Oxoglutarate <=> N-Succinyl-L-2-amino-6-oxopimelate + L-Glutamate  (cytosol)
   Genes: actc:CHIBA101_1489

2. 2-Aminoadipic Aminotransferase, EC 2.6.1.39
   L-2-Aminoadipate + 2-Oxoglutarate <=> 2-Oxoadipate + L-Glutamate  (cytosol)
   Genes: ctm:Cabther_A1999 or actc:CHIBA101_2413 or kbs:EPA93_25850

3. Succinyl-Coa:2,3,4,5-Tetrahydropyridine-2,6-Dicarboxylate N-Succinyltransferase, EC 2.3.1.117
   Succinyl-CoA + tetrahydrodipicolinate + H2O <=> N-Succinyl-L-2-amino-6-oxopimelate + CoA  (cytosol)
   Genes: actc:CHIBA101_2059

4. (S)-2,3,4,5-tetrahydropyridine-2,6-dicarboxylate:NAD(P)+ oxidoreductase, EC 1.3.1.26
   NAD + tetrahydrodipicolinate <=> Dihydrodipicolinate + NADH + H+  (cytosol)
   Genes: actc:CHIBA101_0963

5. (S)-2,3,4,5-tetrahydropyridine-2,6-dicarboxylate:NAD(P)+ oxidoreductase, EC 1.3.1.26
   NADP + tetrahydrodipicolinate <=> NADPH + H+ + Dihydrodipicolinate  (cytosol)
   Genes: actc:CHIBA101_0963

6. Acetyl-CoA:L-2,3,4,5-tetrahydrodipicolinate N2-acetyltransferase, EC 2.3.1.89
   H2O + Acetyl-CoA + tetrahydrodipicolinate <=> L-2-Acetamido-6-oxopimelate + CoA  (cytosol)
   Genes: fsy:FsymDg_1057

7. N-Succinyl-LL-2,6-diaminoheptanedioate amidohydrolase, EC 3.5.1.18
   N-Succinyl-L-2,6-diaminopimelate + H2O <=> Succinate + LL-2,6-Diaminopimelate  (cytosol)
   Genes: sagi:MSA_17660

8. DAPE, EC 5.1.1.7
   LL-2,6-Diaminopimelate <=> meso-2,6-Diaminopimelate  (cytosol)
   Genes: actc:CHIBA101_1588

9. Udp-N-Acetylmuramoyl-L-Alanyl-D-Glutamate:(L)-Meso-2,6-Diaminoheptanedioate Gamma-Ligase (Adp-Forming), EC 6.3.2.13
   ATP + meso-2,6-Diaminopimelate + UDP-N-acetylmuramoyl-L-alanyl-D-glutamate => UDP-N-acetylmuramoyl-L-alanyl-D-gamma-glutamyl-meso-2-6-diaminopimelate + ADP + Phosphate + H+  (cytosol)
   Genes: smur:BWP33_05770 or actc:CHIBA101_0978

10. UDP-N-acetylmuramoyl-L-alanyl-D-glutamyl-meso-2,6-diaminopimeloyl-D-alanyl-D-alanine synthetase, EC 6.3.2.10, 6.3.2.15
   Ala-Ala + ATP + UDP-N-acetylmuramoyl-L-alanyl-D-gamma-glutamyl-meso-2-6-diaminopimelate <=> UDP-N-acetylmuramoyl-L-alanyl-D-glutamyl-6-carboxy-L-lysyl-D-alanyl- D-alanine + ADP + Phosphate + H+  (cytosol)
   Genes: slac:SKTS_14590 or hmo:HM1_1592 or actc:CHIBA101_0979

11. DAP-decarboxylase, EC 4.1.1.20
   H+ + meso-2,6-Diaminopimelate => L-Lysine + CO2  (cytosol)
   Genes: actc:CHIBA101_1854 or caer:CSV91_01285

12. meso-2,6-diaminoheptanedioate:NADP+ oxidoreductase (deaminating), EC 1.4.1.16
   H2O + NADP + meso-2,6-Diaminopimelate <=> L-2-Amino-6-oxopimelate + NADPH + NH3 + H+  (cytosol)
   Genes: actc:CHIBA101_2093

Genes: actc:CHIBA101_1588, actc:CHIBA101_1489, actc:CHIBA101_2059, smur:BWP33_05770, actc:CHIBA101_0978, slac:SKTS_14590, hmo:HM1_1592, actc:CHIBA101_0979, ctm:Cabther_A1999, actc:CHIBA101_2413, kbs:EPA93_25850, actc:CHIBA101_0963, actc:CHIBA101_1854, caer:CSV91_01285, actc:CHIBA101_2093, fsy:FsymDg_1057, sagi:MSA_17660